Glycolysis/gluconeogenesis in an organism or community that the file does not name
Subsystem of Development C. militaris GSMM  (PanyawarinSoommat/Development-Cordyceps-militaris), a genome-scale metabolic model of an organism or community that the file does not name. It holds 28 reactions and 56 genes.

reaction | equation | compartment | EC | gene rule | PMID
r0003: D-glucose 1-epimerase | alpha-d-glucose <=> beta-d-glucose | cytosol | - | CCM_01020 or CCM_05186 or CCM_05987 | -
r0005: ATP:beta-D-glucose 6-phosphotransferase | atp + beta-d-glucose => adp + beta-d-glucose 6-phosphate | cytosol | - | CCM_03320 or CCM_04625 or CCM_06280 or CCM_08316 | -
r0007: beta-D-glucose 6-phosphate ketol-isomerase | beta-d-fructofuranose 6-phosphate <=> beta-d-glucose 6-phosphate | cytosol | - | CCM_09292 | -
r0008: alpha-D-glucose 6-phosphate ketol-isomerase | alpha-d-glucose 6-phosphate <=> beta-d-glucose 6-phosphate | cytosol | - | CCM_09292 | -
r0002: spontaneous conversion | alpha-d-glucose + 2 beta-d-glucose <=> 3 d-glucose | cytosol | - | - | -
r0004: ATP:alpha-D-glucose 6-phosphotransferase | atp + alpha-d-glucose => adp + alpha-d-glucose 6-phosphate | cytosol | - | CCM_03320 or CCM_04625 or CCM_06280 or CCM_08316 or CCM_04278 | -
r0006: alpha-D-glucose 6-phosphate ketol-isomerase | alpha-d-glucose 6-phosphate <=> beta-d-fructofuranose 6-phosphate | cytosol | - | CCM_09292 | -
r0009: phosphofructokinase | atp + beta-d-fructofuranose 6-phosphate => adp + beta-d-fructofuranose 1,6-bisphosphate | cytosol | - | CCM_03725 | -
r0010: fructose-bisphosphate aldolase | beta-d-fructofuranose 1,6-bisphosphate <=> d-glyceraldehyde 3-phosphate + glycerone phosphate | cytosol | - | CCM_00743 or CCM_06361 or CCM_08255 | -
r0011: D-glyceraldehyde-3-phosphate aldose-ketose-isomerase | d-glyceraldehyde 3-phosphate <=> glycerone phosphate | cytosol | - | CCM_01640 or CCM_01674 | -
r0012: glyceraldehyde-3-phosphate dehydrogenase | 3-phospho-d-glyceroyl phosphate + nadh <=> nad(+) + phosphate + d-glyceraldehyde 3-phosphate | cytosol | - | CCM_04549 | -
r0020: ethanol:NAD+ oxidoreductase | acetaldehyde + nadh <=> ethanol + nad(+) | cytosol | - | CCM_00356 or CCM_00451 or CCM_02484 or CCM_03437 or CCM_07377 or CCM_01942 or CCM_03363 or CCM_04723 or CCM_05747 or CCM_07377 or CCM_07863 or CCM_08262 or CCM_08721 | -
r0019: ethanol:NADP+ oxidoreductase | acetaldehyde + nadph <=> ethanol + nadp(+) | cytosol | - | CCM_01806 or CCM_02761 or CCM_07382 or CCM_08946 or CCM_03437 | -
r0017: fructose-1,6-bisphosphatase | h2o + beta-d-fructofuranose 1,6-bisphosphate => phosphate + beta-d-fructofuranose 6-phosphate | cytosol | - | CCM_00341 | -
r0018: phosphoenolpyruvate carboxykinase (ATP) | atp + oxaloacetate => adp + co2 + phosphoenolpyruvate | cytosol | - | CCM_04470 | -
r0015: 2-phospho-D-glycerate hydro-lyase (phosphoenolpyruvate-forming) | 2-phospho-d-glycerate <=> h2o + phosphoenolpyruvate | cytosol | - | CCM_06659 | -
r0016: pyruvate kinase | adp + phosphoenolpyruvate => atp + pyruvate | cytosol | - | CCM_06062 | -
r0025: acetate:CoA ligase (AMP-forming) | acetate + atp + CoA => acetyl-coa + amp + diphosphate | cytosol | - | CCM_01284 or CCM_01488 or CCM_08870 or CCM_09041 | -
r0001: spontaneous conversion | alpha-d-glucose + 2 beta-d-glucose <=> 3 d-glucose | extracellular | - | - | -
r0021: ethanol:NAD+ oxidoreductase | acetaldehyde + nadh <=> ethanol + nad(+) | mitochondria | - | CCM_00356 or CCM_00451 or CCM_02484 or CCM_07377 or CCM_01942 or CCM_03363 or CCM_04357 or CCM_04723 or CCM_05747 or CCM_05807 or CCM_07863 or CCM_08262 or CCM_08721 | -
r0024: dihydrolipoamide:NAD+ oxidoreductase | nad(+) + dihydrolipoamide-[enzyme] => nadh + lipoamide-[enzyme] | mitochondria | - | CCM_01222 | -
r0022: pyruvate:[dihydrolipoyllysine-residue acetyltransferase]-lipoyllysine 2-oxidoreductase (decarboxylating, acceptor-acetylating) | pyruvate + lipoamide-[enzyme] => co2 + s-acetyldihydrolipoamide-[enzyme] | mitochondria | - | CCM_01079 or CCM_01808 or CCM_02853 or CCM_05680 or CCM_06041 or CCM_08354 or CCM_08657 or CCM_05896 or CCM_01222 | -
r0023: acetyl-CoA:enzyme N6-(dihydrolipoyl)lysine S-acetyltransferase | CoA + s-acetyldihydrolipoamide-[enzyme] => acetyl-coa + dihydrolipoamide-[enzyme] | mitochondria | - | CCM_08657 or CCM_05680 | -
r48: Pyruvate dehydrogenase complex | CoA + nad(+) + pyruvate => acetyl-coa + co2 + nadh | mitochondria | - | (CCM_01079 and CCM_01079 and CCM_08657 and CCM_05680 and CCM_01808 and CCM_01222) or (CCM_02853 and CCM_06041 and CCM_08354 and CCM_05896) | -
wv_R00014: Sedoheptulose-bisphosphatase | h2o + sedoheptulose 1,7-bisphosphate => phosphate + sedoheptulose 7-phosphate | cytosol | - | CCM_02605 | -
r0014: phosphoglycerate mutase | 2-phospho-d-glycerate <=> 3-phospho-d-glycerate | cytosol | - | CCM_01016 or CCM_02604 or CCM_06480 | -
r0013: phosphoglycerate kinase | 3-phospho-d-glycerate + atp <=> 3-phospho-d-glyceroyl phosphate + adp | cytosol | - | CCM_08269 | -
wv_R00018: Phosphoglycerate mutase | 3-phospho-d-glycerate => 2-phospho-d-glycerate | cytosol | - | CCM_01016 | -